One subsystem of Recon2.2_FBC_trimmed_final (PhysiCelldFBA/dfba_sbml_models), a genome-scale metabolic model of an organism or community that the file does not name: 236 reactions and 30 genes (part 1 of 2).
The model file names no subsystems; reactions are grouped by the subsystem or pathway that their identifiers have in BiGG, VMH, KEGG or MetaCyc, so a group may be only a fragment of its pathway.

reaction | equation | compartment | EC | gene rule | PMID
Biosynthesis of steroids Enzyme catalyzed | 4alpha-methylzymosterol + S-adenosyl-L-homocysteine + H+ ⇌ S-adenosyl-L-methionine + zymosterol | endoplasmic reticulum | - | - | -
5-glutamyl-10FTHF transport, mitochondrial | 10-formyltetrahydrofolate-[Glu](5) [mitochondrion] → 10-formyltetrahydrofolate-[Glu](5) [cytoplasm] | several | - | - | -
6-glutamyl-10FTHF transport, mitochondrial | 10-formyltetrahydrofolate-[Glu](6) [mitochondrion] → 10-formyltetrahydrofolate-[Glu](6) [cytoplasm] | several | - | - | -
7-glutamyl-10FTHF transport, mitochondrial | 10-formyltetrahydrofolate-[Glu](7) [mitochondrion] → 10-formyltetrahydrofolate-[Glu](7) [cytoplasm] | several | - | - | -
10-Formyltetrahydrofolate mitochondrial transport via diffusion | 10-formyltetrahydrofolate(2-) [cytoplasm] ⇌ 10-formyltetrahydrofolate(2-) [mitochondrion] | several | - | - | -
11-deoxycortisol intracellular transport | 11-deoxycortisol [cytoplasm] → 11-deoxycortisol [mitochondrion] | several | - | - | -
11-deoxycorticosterone intracellular transport | 11-deoxycorticosterone [cytoplasm] → 11-deoxycorticosterone [mitochondrion] | several | - | - | -
3-amino-isobutyrate transport, mitochondrial | (S)-3-aminoisobutyric acid [mitochondrion] → (S)-3-aminoisobutyric acid [cytoplasm] | several | - | - | -
3-methyl-2-oxobutanoate mitochondrial transport via proton symport | 3-methyl-2-oxobutanoate [cytoplasm] + H+ [cytoplasm] → 3-methyl-2-oxobutanoate [mitochondrion] + H+ [mitochondrion] | several | - | - | -
3-Methyl-2-oxopentanoate mitochondrial transport via proton symport | 3-methyl-2-oxovalerate [cytoplasm] + H+ [cytoplasm] → 3-methyl-2-oxovalerate [mitochondrion] + H+ [mitochondrion] | several | - | - | -
cysteinesulfinate-aspartate mitochondrial shuttle | 3-sulfino-L-alanine(1-) [cytoplasm] + L-aspartate(1-) [mitochondrion] → 3-sulfino-L-alanine(1-) [mitochondrion] + L-aspartate(1-) [cytoplasm] | several | - | HGNC_10982 or HGNC_10983 | -
4-aminobutanoate mitochondrial transport via diffusion | gamma-aminobutyric acid [cytoplasm] ⇌ gamma-aminobutyric acid [mitochondrion] | several | - | - | -
4-methyl-2-oxopentanoate mitochondrial transport  via proton symport | 4-methyl-2-oxopentanoate [cytoplasm] + H+ [cytoplasm] → 4-methyl-2-oxopentanoate [mitochondrion] + H+ [mitochondrion] | several | - | - | -
4-methylpentanal transport (mitochondria) | 4-methylpentanal [mitochondrion] → 4-methylpentanal [cytoplasm] | several | - | - | -
5-glutamyl-THF transport,m mitochondrial | pentaglutamyl folate (THF) [mitochondrion] → pentaglutamyl folate (THF) [cytoplasm] | several | - | - | -
6-glutamyl-DHF transport,m mitochondrial | hexaglutamyl folate (DHF) [mitochondrion] → hexaglutamyl folate (DHF) [cytoplasm] | several | - | - | -
6-glutamyl-THF transport,m mitochondrial | hexaglutamyl folate (THF) [mitochondrion] → hexaglutamyl folate (THF) [cytoplasm] | several | - | - | -
7-glutamyl-DHF transport,m mitochondrial | heptaglutamyl folate (DHF) [mitochondrion] → heptaglutamyl folate (DHF) [cytoplasm] | several | - | - | -
7-glutamyl-THF transport,m mitochondrial | heptaglutamyl folate (THF) [mitochondrion] → heptaglutamyl folate (THF) [cytoplasm] | several | - | - | -
Aminoacetone transport (mitochondrial) | ammonioacetone [mitochondrion] → ammonioacetone [cytoplasm] | several | - | - | -
Acetoacetate mitochondrial transport via H+ symport | acetoacetate [cytoplasm] + H+ [cytoplasm] → acetoacetate [mitochondrion] + H+ [mitochondrion] | several | - | HGNC_10922 | -
Active transport | acetoacetate [cytoplasm] + pyruvate [mitochondrion] ⇌ acetoacetate [mitochondrion] + pyruvate [cytoplasm] | several | - | - | -
pyruvate mitochondrial transport via proton symport | H+ [cytoplasm] + pyruvate [cytoplasm] → H+ [mitochondrion] + pyruvate [mitochondrion] | several | - | HGNC_10922 | -
acetaldehyde mitochondrial diffusion | acetaldehyde [cytoplasm] → acetaldehyde [mitochondrion] | several | - | - | -
acetone mitochondrial transport via proton symport | Acetone [cytoplasm] + H+ [cytoplasm] → Acetone [mitochondrion] + H+ [mitochondrion] | several | - | HGNC_10922 | -
Free diffusion | Acetone [mitochondrion] → Acetone [extracellular space] | several | - | - | -
O-acetylcarnintine transport into mitochondria via diffusion | O-acetyl-L-carnitine [cytoplasm] → O-acetyl-L-carnitine [mitochondrion] | several | - | HGNC_1421 | -
acetate mitochondrial transport via proton symport | acetate [cytoplasm] + H+ [cytoplasm] ⇌ acetate [mitochondrion] + H+ [mitochondrion] | several | - | - | -
adenosine facilated transport in mitochondria | adenosine [cytoplasm] ⇌ adenosine [mitochondrion] | several | - | HGNC_11003 | -
aldosterone intracellular transport | aldosterone [mitochondrion] → aldosterone [cytoplasm] | several | - | - | -
S-Adenosyl-L-methionine reversible transport, mitochondrial | S-adenosyl-L-homocysteine [mitochondrion] + S-adenosyl-L-methionine [cytoplasm] ⇌ S-adenosyl-L-homocysteine [cytoplasm] + S-adenosyl-L-methionine [mitochondrion] | several | - | HGNC_20661 | -
L-asparagine transport, mitochondrial | L-asparagine [cytoplasm] → L-asparagine [mitochondrion] | several | - | - | -
Beta-alanine reversible mitochondrial transport (diffusion) | beta-alanine [cytoplasm] ⇌ beta-alanine [mitochondrion] | several | - | - | -
intracellular transport | CDP-diacylglycerol(2-) [mitochondrion] → CDP-diacylglycerol(2-) [cytoplasm] | several | - | - | -
choline transport via diffusion (cytosol to mitochondria) | choline [cytoplasm] ⇌ choline [mitochondrion] | several | - | - | -
cholesterol intracellular transport | cholesterol [lysosome] ⇌ cholesterol [mitochondrion] | several | - | HGNC_17579 | -
cholesterol intracellular transport | cholesterol [endoplasmic reticulum] ⇌ cholesterol [mitochondrion] | several | - | - | -
cholesterol intracellular transport | cholesterol [cytoplasm] ⇌ cholesterol [mitochondrion] | several | - | - | -
CO2 transport (diffusion), mitochondrial | CO2 [cytoplasm] ⇌ CO2 [mitochondrion] | several | - | - | -
cortisol intracellular transport | cortisol [mitochondrion] → cortisol [cytoplasm] | several | - | - | -
corticosterone intracellular transport | corticosterone [mitochondrion] → corticosterone [cytoplasm] | several | - | - | -
cytidine facilated transport in mitochondria | cytidine [cytoplasm] → cytidine [mitochondrion] | several | - | HGNC_11003 | -
lipid, flip-flop intracellular transport | all trans Decaprenyl diphosphate [cytoplasm] → all trans Decaprenyl diphosphate [mitochondrion] | several | - | - | -
deoyguanosine transport in mitochondria | 2'-deoxyguanosine [cytoplasm] → 2'-deoxyguanosine [mitochondrion] | several | - | - | -
dihydrofolate reversible mitochondrial transport | dihydrofolate(2-) [cytoplasm] ⇌ dihydrofolate(2-) [mitochondrion] | several | - | - | -
dimethylglycine transport via diffusion (cytosol to mitochondria) | N,N-dimethylglycine [cytoplasm] → N,N-dimethylglycine [mitochondrion] | several | - | - | -
dATP transport via ATP antiport | ATP(4-) [mitochondrion] + dATP(4-) [cytoplasm] → ATP(4-) [cytoplasm] + dATP(4-) [mitochondrion] | several | - | HGNC_14409 | -
phosphatidylcholine flippase | ATP(4-) [cytoplasm] + H2O [cytoplasm] + phosphatidylcholine [mitochondrion] → ADP(3-) [cytoplasm] + H+ [cytoplasm] + phosphatidylcholine [cytoplasm] + phosphate [cytoplasm] | several | - | HGNC_13542 | -
ADP/ATP transporter, mitochondrial | ADP(3-) [cytoplasm] + ATP(4-) [mitochondrion] → ADP(3-) [mitochondrion] + ATP(4-) [cytoplasm] | several | 2.7.4.6 | HGNC_10990 or HGNC_10991 or HGNC_10992 | -
dADP transport via ADP antiport | ADP(3-) [mitochondrion] + dADP(3-) [cytoplasm] → ADP(3-) [cytoplasm] + dADP(3-) [mitochondrion] | several | - | HGNC_14409 | -
dCDP transport via dADP antiport | dADP(3-) [mitochondrion] + dCDP(3-) [cytoplasm] → dADP(3-) [cytoplasm] + dCDP(3-) [mitochondrion] | several | - | - | -
dADP transport via ATP antiport | ATP(4-) [mitochondrion] + dADP(3-) [cytoplasm] → ATP(4-) [cytoplasm] + dADP(3-) [mitochondrion] | several | - | HGNC_14409 | -
phosphatidylethanolamine flippase | ATP(4-) [cytoplasm] + H2O [cytoplasm] + phosphatidylethanolamine [cytoplasm] → ADP(3-) [cytoplasm] + H+ [cytoplasm] + phosphatidylethanolamine [mitochondrion] + phosphate [cytoplasm] | several | - | HGNC_13531 or HGNC_13542 | -
phosphatidylethanolamine scramblase | phosphatidylethanolamine [cytoplasm] ⇌ phosphatidylethanolamine [mitochondrion] | several | - | - | -
phosphatidylserine flippase | ATP(4-) [cytoplasm] + H2O [cytoplasm] + phosphatidyl-L-serine(1-) [cytoplasm] → ADP(3-) [cytoplasm] + H+ [cytoplasm] + phosphate [cytoplasm] + phosphatidyl-L-serine(1-) [mitochondrion] | several | - | HGNC_13531 or HGNC_13542 | -
dGDP transport via dADP antiport | dADP(3-) [mitochondrion] + dGDP(2-) [cytoplasm] → dADP(3-) [cytoplasm] + dGDP(2-) [mitochondrion] | several | - | - | -
dADP transport via dUDP antiport | dADP(3-) [cytoplasm] + dUDP(3-) [mitochondrion] → dADP(3-) [mitochondrion] + dUDP(3-) [cytoplasm] | several | - | HGNC_14409 | -
dUTP transport via dADP antiport | dADP(3-) [mitochondrion] + dUTP [cytoplasm] → dADP(3-) [cytoplasm] + dUTP [mitochondrion] | several | - | HGNC_14409 | -
dADP transport via dTDP antiport | dADP(3-) [cytoplasm] + dTDP(3-) [mitochondrion] → dADP(3-) [mitochondrion] + dTDP(3-) [cytoplasm] | several | - | HGNC_14409 | -
dTTP transport via dADP antiport | dADP(3-) [mitochondrion] + dTTP(4-) [cytoplasm] → dADP(3-) [cytoplasm] + dTTP(4-) [mitochondrion] | several | - | HGNC_14409 | -
dCTP transport via dADP antiport | dADP(3-) [mitochondrion] + dCTP [cytoplasm] → dADP(3-) [cytoplasm] + dCTP [mitochondrion] | several | - | HGNC_14409 | -
dGTP transport via dADP antiport | dADP(3-) [mitochondrion] + dGTP [cytoplasm] → dADP(3-) [cytoplasm] + dGTP [mitochondrion] | several | - | HGNC_14409 | -
dATP transport via dADP antiport | dADP(3-) [mitochondrion] + dATP(4-) [cytoplasm] → dADP(3-) [cytoplasm] + dATP(4-) [mitochondrion] | several | - | HGNC_14409 | -
dTDP transport via ATP antiport | ATP(4-) [mitochondrion] + dTDP(3-) [cytoplasm] → ATP(4-) [cytoplasm] + dTDP(3-) [mitochondrion] | several | - | HGNC_14409 | -
dCDP transport via dTDP antiport | dCDP(3-) [cytoplasm] + dTDP(3-) [mitochondrion] → dCDP(3-) [mitochondrion] + dTDP(3-) [cytoplasm] | several | - | - | -
dGDP transport via dCDP antiport | dCDP(3-) [mitochondrion] + dGDP(2-) [cytoplasm] → dCDP(3-) [cytoplasm] + dGDP(2-) [mitochondrion] | several | - | - | -
dCDP transport via dUDP antiport | dCDP(3-) [cytoplasm] + dUDP(3-) [mitochondrion] → dCDP(3-) [mitochondrion] + dUDP(3-) [cytoplasm] | several | - | - | -
dATP transport via dCDP antiport | dATP(4-) [cytoplasm] + dCDP(3-) [mitochondrion] → dATP(4-) [mitochondrion] + dCDP(3-) [cytoplasm] | several | - | HGNC_14409 | -
dCDP transport via ADP antiport | ADP(3-) [mitochondrion] + dCDP(3-) [cytoplasm] → ADP(3-) [cytoplasm] + dCDP(3-) [mitochondrion] | several | - | HGNC_14409 | -
dUTP transport via dCDP antiport | dCDP(3-) [mitochondrion] + dUTP [cytoplasm] → dCDP(3-) [cytoplasm] + dUTP [mitochondrion] | several | - | HGNC_14409 | -
dCDP transport via ATP antiport | ATP(4-) [mitochondrion] + dCDP(3-) [cytoplasm] → ATP(4-) [cytoplasm] + dCDP(3-) [mitochondrion] | several | - | HGNC_14409 | -
dTTP transport via dCDP antiport | dCDP(3-) [mitochondrion] + dTTP(4-) [cytoplasm] → dCDP(3-) [cytoplasm] + dTTP(4-) [mitochondrion] | several | - | HGNC_14409 | -
dCTP transport via dCDP antiport | dCDP(3-) [mitochondrion] + dCTP [cytoplasm] → dCDP(3-) [cytoplasm] + dCTP [mitochondrion] | several | - | HGNC_14409 | -
dGTP transport via dCDP antiport | dCDP(3-) [mitochondrion] + dGTP [cytoplasm] → dCDP(3-) [cytoplasm] + dGTP [mitochondrion] | several | - | HGNC_14409 | -
dUDP transport via ADP antiport | ADP(3-) [mitochondrion] + dUDP(3-) [cytoplasm] → ADP(3-) [cytoplasm] + dUDP(3-) [mitochondrion] | several | - | HGNC_14409 | -
dTDP transport via dUDP antiport | dTDP(3-) [cytoplasm] + dUDP(3-) [mitochondrion] → dTDP(3-) [mitochondrion] + dUDP(3-) [cytoplasm] | several | - | - | -
dGDP transport via dTDP antiport | dGDP(2-) [cytoplasm] + dTDP(3-) [mitochondrion] → dGDP(2-) [mitochondrion] + dTDP(3-) [cytoplasm] | several | - | - | -
dUTP transport via dGDP antiport | dGDP(2-) [mitochondrion] + dUTP [cytoplasm] → dGDP(2-) [cytoplasm] + dUTP [mitochondrion] | several | - | HGNC_14409 | -
dGDP transport via ATP antiport | ATP(4-) [mitochondrion] + dGDP(2-) [cytoplasm] → ATP(4-) [cytoplasm] + dGDP(2-) [mitochondrion] | several | - | HGNC_14409 | -
dTTP transport via dGDP antiport | dGDP(2-) [mitochondrion] + dTTP(4-) [cytoplasm] → dGDP(2-) [cytoplasm] + dTTP(4-) [mitochondrion] | several | - | HGNC_14409 | -
dGDP transport via dUDP antiport | dGDP(2-) [cytoplasm] + dUDP(3-) [mitochondrion] → dGDP(2-) [mitochondrion] + dUDP(3-) [cytoplasm] | several | - | - | -
dCTP transport via dGDP antiport | dCTP [cytoplasm] + dGDP(2-) [mitochondrion] → dCTP [mitochondrion] + dGDP(2-) [cytoplasm] | several | - | HGNC_14409 | -
Mitochondrial Carrier (MC) TCDB:2.A.29.16.1 | ADP(3-) [mitochondrion] + dGDP(2-) [cytoplasm] → ADP(3-) [cytoplasm] + dGDP(2-) [mitochondrion] | several | - | HGNC_14409 | -
dGTP transport via dGDP antiport | dGDP(2-) [mitochondrion] + dGTP [cytoplasm] → dGDP(2-) [cytoplasm] + dGTP [mitochondrion] | several | - | HGNC_14409 | -
dATP transport via dGDP antiport | dATP(4-) [cytoplasm] + dGDP(2-) [mitochondrion] → dATP(4-) [mitochondrion] + dGDP(2-) [cytoplasm] | several | - | HGNC_14409 | -
dUDP transport via ATP antiport | ATP(4-) [mitochondrion] + dUDP(3-) [cytoplasm] → ATP(4-) [cytoplasm] + dUDP(3-) [mitochondrion] | several | - | HGNC_14409 | -
dUTP transport via dUDP antiport | dUDP(3-) [mitochondrion] + dUTP [cytoplasm] → dUDP(3-) [cytoplasm] + dUTP [mitochondrion] | several | - | HGNC_14409 | -
dTTP transport via dUDP antiport | dTTP(4-) [cytoplasm] + dUDP(3-) [mitochondrion] → dTTP(4-) [mitochondrion] + dUDP(3-) [cytoplasm] | several | - | HGNC_14409 | -
dATP transport via dUDP antiport | dATP(4-) [cytoplasm] + dUDP(3-) [mitochondrion] → dATP(4-) [mitochondrion] + dUDP(3-) [cytoplasm] | several | - | HGNC_14409 | -
dCTP transport via dUDP antiport | dCTP [cytoplasm] + dUDP(3-) [mitochondrion] → dCTP [mitochondrion] + dUDP(3-) [cytoplasm] | several | - | HGNC_14409 | -
dGTP transport via dUDP antiport | dGTP [cytoplasm] + dUDP(3-) [mitochondrion] → dGTP [mitochondrion] + dUDP(3-) [cytoplasm] | several | - | HGNC_14409 | -
dTDP transport via ADP antiport | ADP(3-) [mitochondrion] + dTDP(3-) [cytoplasm] → ADP(3-) [cytoplasm] + dTDP(3-) [mitochondrion] | several | - | HGNC_14409 | -
dUTP transport via dTDP antiport | dTDP(3-) [mitochondrion] + dUTP [cytoplasm] → dTDP(3-) [cytoplasm] + dUTP [mitochondrion] | several | - | HGNC_14409 | -
dTTP transport via dTDP antiport | dTDP(3-) [mitochondrion] + dTTP(4-) [cytoplasm] → dTDP(3-) [cytoplasm] + dTTP(4-) [mitochondrion] | several | - | HGNC_14409 | -
dATP transport via dTDP antiport | dATP(4-) [cytoplasm] + dTDP(3-) [mitochondrion] → dATP(4-) [mitochondrion] + dTDP(3-) [cytoplasm] | several | - | HGNC_14409 | -
dGTP transport via dTDP antiport | dGTP [cytoplasm] + dTDP(3-) [mitochondrion] → dGTP [mitochondrion] + dTDP(3-) [cytoplasm] | several | - | HGNC_14409 | -
dATP transport via ADP antiport | ADP(3-) [mitochondrion] + dATP(4-) [cytoplasm] → ADP(3-) [cytoplasm] + dATP(4-) [mitochondrion] | several | - | HGNC_14409 | -
dUTP transport via ADP antiport | ADP(3-) [mitochondrion] + dUTP [cytoplasm] → ADP(3-) [cytoplasm] + dUTP [mitochondrion] | several | - | HGNC_14409 | -
dTTP transport via ADP antiport | ADP(3-) [mitochondrion] + dTTP(4-) [cytoplasm] → ADP(3-) [cytoplasm] + dTTP(4-) [mitochondrion] | several | - | HGNC_14409 | -
dCTP transport via ADP antiport | ADP(3-) [mitochondrion] + dCTP [cytoplasm] → ADP(3-) [cytoplasm] + dCTP [mitochondrion] | several | - | HGNC_14409 | -
dGTP transport via ADP antiport | ADP(3-) [mitochondrion] + dGTP [cytoplasm] → ADP(3-) [cytoplasm] + dGTP [mitochondrion] | several | - | HGNC_14409 | -
dUTP transport via ATP antiport | ATP(4-) [mitochondrion] + dUTP [cytoplasm] → ATP(4-) [cytoplasm] + dUTP [mitochondrion] | several | - | HGNC_14409 | -
dTTP transport via ATP antiport | ATP(4-) [mitochondrion] + dTTP(4-) [cytoplasm] → ATP(4-) [cytoplasm] + dTTP(4-) [mitochondrion] | several | - | HGNC_14409 | -
dCTP transport via ATP antiport | ATP(4-) [mitochondrion] + dCTP [cytoplasm] → ATP(4-) [cytoplasm] + dCTP [mitochondrion] | several | - | HGNC_14409 | -
dGTP transport via ATP antiport | ATP(4-) [mitochondrion] + dGTP [cytoplasm] → ATP(4-) [cytoplasm] + dGTP [mitochondrion] | several | - | HGNC_14409 | -
formaldehyde transport via diffusion (mitochondrial) | formaldehyde [mitochondrion] → formaldehyde [cytoplasm] | several | - | - | -
iron (II) transport | iron(2+) [cytoplasm] + H+ [cytoplasm] → iron(2+) [mitochondrion] + H+ [mitochondrion] | several | - | - | -
Fumarate:sulfite antiport, mitochondrial | fumarate(2-) [cytoplasm] + hydrogensulfite [mitochondrion] ⇌ fumarate(2-) [mitochondrion] + hydrogensulfite [cytoplasm] | several | - | HGNC_10980 | -
Fumarate:sulfate antiport, mitochondrial | fumarate(2-) [cytoplasm] + sulfate [mitochondrion] ⇌ fumarate(2-) [mitochondrion] + sulfate [cytoplasm] | several | - | HGNC_10980 | -
fumarate transport, mitochondrial | fumarate(2-) [cytoplasm] + phosphate [mitochondrion] ⇌ fumarate(2-) [mitochondrion] + phosphate [cytoplasm] | several | - | HGNC_10980 | -
Fumarate:thiosulfate antiport, mitochondrial | fumarate(2-) [cytoplasm] + thiosulfate(2-) [mitochondrion] ⇌ fumarate(2-) [mitochondrion] + thiosulfate(2-) [cytoplasm] | several | - | HGNC_10980 | -
Mitochondrial Carrier (MC) TCDB:2.A.29.2.2 | fumarate(2-) [cytoplasm] + (S)-malate(2-) [mitochondrion] ⇌ fumarate(2-) [mitochondrion] + (S)-malate(2-) [cytoplasm] | several | - | - | -
alpha-ketoglutarate/malate transporter | 2-oxoglutarate(2-) [mitochondrion] + (S)-malate(2-) [cytoplasm] ⇌ 2-oxoglutarate(2-) [cytoplasm] + (S)-malate(2-) [mitochondrion] | several | - | HGNC_10980 or HGNC_10981 | -
Mitochondrial Carrier (MC) TCDB:2.A.29.2.2 | 2-oxoglutarate(2-) [cytoplasm] + succinate(2-) [mitochondrion] ⇌ 2-oxoglutarate(2-) [mitochondrion] + succinate(2-) [cytoplasm] | several | - | - | -
Mitochondrial Carrier (MC) TCDB:2.A.29.7.2 | cis-aconitate(3-) [mitochondrion] + 2-oxoglutarate(2-) [cytoplasm] ⇌ cis-aconitate(3-) [cytoplasm] + 2-oxoglutarate(2-) [mitochondrion] | several | - | HGNC_10979 | -
Mitochondrial Carrier (MC) TCDB:2.A.29.7.2 | cis-aconitate(3-) [cytoplasm] + citrate(3-) [mitochondrion] ⇌ cis-aconitate(3-) [mitochondrion] + citrate(3-) [cytoplasm] | several | - | HGNC_10979 | -
Mitochondrial Carrier (MC) TCDB:2.A.29.7.2 | cis-aconitate(3-) [cytoplasm] + isocitrate(3-) [mitochondrion] ⇌ cis-aconitate(3-) [mitochondrion] + isocitrate(3-) [cytoplasm] | several | - | HGNC_10979 | -
Mitochondrial Carrier (MC) TCDB:2.A.29.7.2 | cis-aconitate(3-) [mitochondrion] + succinate(2-) [cytoplasm] ⇌ cis-aconitate(3-) [cytoplasm] + succinate(2-) [mitochondrion] | several | - | HGNC_10979 | -
Mitochondrial Carrier (MC) TCDB:2.A.29.7.2 | cis-aconitate(3-) [mitochondrion] + (S)-malate(2-) [cytoplasm] ⇌ cis-aconitate(3-) [cytoplasm] + (S)-malate(2-) [mitochondrion] | several | - | HGNC_10979 | -
Mitochondrial Carrier (MC) TCDB:2.A.29.7.2 | cis-aconitate(3-) [mitochondrion] + oxalate(2-) [cytoplasm] ⇌ cis-aconitate(3-) [cytoplasm] + oxalate(2-) [mitochondrion] | several | - | HGNC_10979 | -
Mitochondrial Carrier (MC) TCDB:2.A.29.7.2 | cis-aconitate(3-) [cytoplasm] + 2-oxoglutarate(2-) [mitochondrion] + H+ [cytoplasm] → cis-aconitate(3-) [mitochondrion] + 2-oxoglutarate(2-) [cytoplasm] + H+ [mitochondrion] | several | - | HGNC_10979 | -
Mitochondrial Carrier (MC) TCDB:2.A.29.7.2 | cis-aconitate(3-) [mitochondrion] + phosphoenolpyruvate [cytoplasm] → cis-aconitate(3-) [cytoplasm] + phosphoenolpyruvate [mitochondrion] | several | - | HGNC_10979 | -
Mitochondrial Carrier (MC) TCDB:2.A.29.7.2 | cis-aconitate(3-) [cytoplasm] + H+ [cytoplasm] + succinate(2-) [mitochondrion] → cis-aconitate(3-) [mitochondrion] + H+ [mitochondrion] + succinate(2-) [cytoplasm] | several | - | HGNC_10979 | -

Subsystem: Transport, Mitochondrial